Biosynthesis of cofactors - Diaphorobacter ruginosibacter
KEGG pathway drg01240
Organism: Diaphorobacter ruginosibacter (Prokaryotes > Bacteria > Betaproteobacteria > Diaphorobacter)
Projected from a reference pathway through KEGG orthologs, so not all of it need apply to this organism.
Only part of this genome's gene assignments is listed here.
Class: Pathway map

Heme biosynthesis, plants and bacteria, glutamate => heme (module M00121, complete in this genome)
1) L-Glutamate => L-Glutamyl-tRNA(Glu). Reaction R05578.
2) L-Glutamyl-tRNA(Glu) => (S)-4-Amino-5-oxopentanoate. Reaction R04109.
3) (S)-4-Amino-5-oxopentanoate => 5-Aminolevulinate. 5-Aminolevulinate <=> (S)-4-Amino-5-oxopentanoate (R02272, EC 5.4.3.8). Catalysed by glutamate-1-semialdehyde 2,1-aminomutase: hemL (H9K76_19275).
4) 5-Aminolevulinate => Porphobilinogen. 2 5-Aminolevulinate <=> Porphobilinogen + 2 H2O (R00036, EC 4.2.1.24). Catalysed by porphobilinogen synthase: hemB (H9K76_00775).
5) Porphobilinogen => Hydroxymethylbilane. 4 Porphobilinogen + H2O <=> Hydroxymethylbilane + 4 Ammonia (R00084, EC 2.5.1.61). Catalysed by hydroxymethylbilane synthase: hemC (H9K76_06540).
6) Hydroxymethylbilane => Uroporphyrinogen III. Hydroxymethylbilane <=> Uroporphyrinogen III + H2O (R03165, EC 4.2.1.75). Catalysed by uroporphyrinogen-III synthase: H9K76_06535.
7) Uroporphyrinogen III => Coproporphyrinogen III. Reaction R03197.
8) Coproporphyrinogen III => Protoporphyrinogen IX. Coproporphyrinogen III + Oxygen <=> Protoporphyrinogen IX + 2 CO2 + 2 H2O (R03220, EC 1.3.3.3). Catalysed by coproporphyrinogen III oxidase: hemF (H9K76_10540). Alternatively: Coproporphyrinogen III + 2 S-Adenosyl-L-methionine <=> Protoporphyrinogen IX + 2 CO2 + 2 L-Methionine + 2 5'-Deoxyadenosine (R06895, EC 1.3.98.3). Catalysed by oxygen-independent coproporphyrinogen III oxidase: hemN (H9K76_15965).
9) Protoporphyrinogen IX => Protoporphyrin. Protoporphyrinogen IX + 3 Acceptor <=> Protoporphyrin + 3 Reduced acceptor (R12605, EC 1.3.99.-). Catalysed by protoporphyrinogen IX oxidase: H9K76_00780.
10) Protoporphyrin => Heme. Reaction R00310.

Riboflavin biosynthesis, plants and bacteria, GTP => riboflavin/FMN/FAD (module M00125, complete in this genome)
1) GTP => 2,5-Diamino-6-(5-phospho-D-ribosylamino)pyrimidin-4(3H)-one. GTP + 4 H2O <=> Formate + 2,5-Diamino-6-(5-phospho-D-ribosylamino)pyrimidin-4(3H)-one + 2 Orthophosphate (R00425, EC 3.5.4.25). Catalysed by 3,4-dihydroxy 2-butanone 4-phosphate synthase / GTP cyclohydrolase II: ribB (H9K76_07465).
2) 2,5-Diamino-6-(5-phospho-D-ribosylamino)pyrimidin-4(3H)-one => 5-Amino-6-(5'-phosphoribosylamino)uracil. 2,5-Diamino-6-(5-phospho-D-ribosylamino)pyrimidin-4(3H)-one + H2O <=> 5-Amino-6-(5'-phosphoribosylamino)uracil + Ammonia (R03459, EC 3.5.4.26). Catalysed by diaminohydroxyphosphoribosylaminopyrimidine deaminase / 5-amino-6-(5-phosphoribosylamino)uracil reductase: ribD (H9K76_23155).
3) 5-Amino-6-(5'-phosphoribosylamino)uracil => 5-Amino-6-(5'-phospho-D-ribitylamino)uracil. 5-Amino-6-(5'-phospho-D-ribitylamino)uracil + NADP+ <=> 5-Amino-6-(5'-phosphoribosylamino)uracil + NADPH + H+ (R03458, EC 1.1.1.193). Catalysed by diaminohydroxyphosphoribosylaminopyrimidine deaminase / 5-amino-6-(5-phosphoribosylamino)uracil reductase: ribD.
4) 5-Amino-6-(5'-phospho-D-ribitylamino)uracil => 5-Amino-6-(1-D-ribitylamino)uracil. Reaction R07280.
5) New starting compound: D-Ribulose 5-phosphate => L-3,4-Dihydroxybutan-2-one 4-phosphate. D-Ribulose 5-phosphate <=> L-3,4-Dihydroxybutan-2-one 4-phosphate + Formate (R07281, EC 4.1.99.12). Catalysed by 3,4-dihydroxy 2-butanone 4-phosphate synthase / GTP cyclohydrolase II: ribB.
6) 5-Amino-6-(1-D-ribitylamino)uracil + L-3,4-Dihydroxybutan-2-one 4-phosphate => 6,7-Dimethyl-8-(D-ribityl)lumazine. Reaction R04457.
7) 6,7-Dimethyl-8-(D-ribityl)lumazine => Riboflavin. Reaction R00066.
8) Riboflavin => FMN. ATP + Riboflavin <=> ADP + FMN (R00549, EC 2.7.1.26). Catalysed by riboflavin kinase / FMN adenylyltransferase: H9K76_04085.
9) FMN => FAD. ATP + FMN <=> Diphosphate + FAD (R00161, EC 2.7.7.2). Catalysed by riboflavin kinase / FMN adenylyltransferase: H9K76_04085.

Pyrimidine ribonucleotide biosynthesis, UMP => UDP/UTP,CDP/CTP (module M00052, complete in this genome)
1) UMP <=> UDP. ATP + UMP <=> ADP + UDP (R00158, EC 2.7.4.22). Catalysed by uridylate kinase: H9K76_15255.
2) UDP <=> UTP. ATP + UDP <=> ADP + UTP (R00156, EC 2.7.4.6). Catalysed by nucleoside-diphosphate kinase: ndk (H9K76_16740).
3) UTP => CTP. ATP + UTP + Ammonia <=> ADP + Orthophosphate + CTP (R00571, EC 6.3.4.2). Catalysed by CTP synthase: H9K76_05745. Alternatively: ATP + UTP + L-Glutamine + H2O <=> ADP + Orthophosphate + CTP + L-Glutamate (R00573, EC 6.3.4.2). Catalysed by CTP synthase: H9K76_05745.
4) CTP <=> CDP. ATP + CDP <=> ADP + CTP (R00570, EC 2.7.4.6). Catalysed by nucleoside-diphosphate kinase: ndk.

Lipoic acid biosynthesis, plants and bacteria, octanoyl-ACP => dihydrolipoyl-E2/H (module M00881, complete in this genome)
1) Octanoyl-[acp] => [Lipoyl-carrier protein E2]-N6-octanoyl-L-lysine. Octanoyl-[acp] + Lipoyl-carrier protein E2 <=> [Lipoyl-carrier protein E2]-N6-octanoyl-L-lysine + Acyl-carrier protein (R12427, EC 2.3.1.181). Catalysed by lipoyl(octanoyl) transferase: lipB (H9K76_00950).
2) [Lipoyl-carrier protein E2]-N6-octanoyl-L-lysine => Enzyme N6-(dihydrolipoyl)lysine. [Lipoyl-carrier protein E2]-N6-octanoyl-L-lysine + [Fe-S] cluster scaffold protein carrying a [4Fe-4S]2+ cluster + 2 S-Adenosyl-L-methionine + 2 Reduced [2Fe-2S] ferredoxin + 8 H+ <=> Enzyme N6-(dihydrolipoyl)lysine + [Fe-S] cluster scaffold protein + 2 Hydrogen sulfide + 4 Fe2+ + 2 L-Methionine + 2 5'-Deoxyadenosine + 2 Oxidized [2Fe-2S] ferredoxin (R12423, EC 2.8.1.8). Catalysed by lipoyl synthase: lipA (H9K76_00945).
3) From the substrate of step 1: Octanoyl-[acp] => [Glycine cleavage system H]-N6-octanoyl-L-lysine. Octanoyl-[acp] + Glycine cleavage system H <=> [Glycine cleavage system H]-N6-octanoyl-L-lysine + Acyl-carrier protein (R12428, EC 2.3.1.181). Catalysed by lipoyl(octanoyl) transferase: lipB.
4) [Glycine cleavage system H]-N6-octanoyl-L-lysine => Dihydrolipoylprotein. [Glycine cleavage system H]-N6-octanoyl-L-lysine + [Fe-S] cluster scaffold protein carrying a [4Fe-4S]2+ cluster + 2 S-Adenosyl-L-methionine + 2 Reduced [2Fe-2S] ferredoxin + 8 H+ <=> Dihydrolipoylprotein + [Fe-S] cluster scaffold protein + 2 Hydrogen sulfide + 4 Fe2+ + 2 L-Methionine + 2 5'-Deoxyadenosine + 2 Oxidized [2Fe-2S] ferredoxin (R12424, EC 2.8.1.8). Catalysed by lipoyl synthase: lipA.

Adenine ribonucleotide biosynthesis, IMP => ADP,ATP (module M00049, complete in this genome)
1) IMP => N6-(1,2-Dicarboxyethyl)-AMP. Reaction R01135.
2) N6-(1,2-Dicarboxyethyl)-AMP => AMP. N6-(1,2-Dicarboxyethyl)-AMP <=> Fumarate + AMP (R01083, EC 4.3.2.2). Catalysed by adenylosuccinate lyase: purB (H9K76_21580).
3) AMP => ADP. ATP + AMP <=> 2 ADP (R00127, EC 2.7.4.3). Catalysed by adenylate kinase: adk (H9K76_12185).
4) ADP => ATP. ATP + NDP <=> ADP + Nucleoside triphosphate (R00331, EC 2.7.4.6). Catalysed by nucleoside-diphosphate kinase: ndk.

Coenzyme A biosynthesis, pantothenate => CoA (module M00120, complete in this genome)
1) Pantothenate => D-4'-Phosphopantothenate. Reaction R03018.
2) D-4'-Phosphopantothenate => (R)-4'-Phosphopantothenoyl-L-cysteine. CTP + D-4'-Phosphopantothenate + L-Cysteine <=> CMP + Diphosphate + (R)-4'-Phosphopantothenoyl-L-cysteine (R04231, EC 6.3.2.5). Catalysed by phosphopantothenoylcysteine decarboxylase / phosphopantothenate---cysteine ligase: coaBC (H9K76_05795).
3) (R)-4'-Phosphopantothenoyl-L-cysteine => Pantetheine 4'-phosphate. (R)-4'-Phosphopantothenoyl-L-cysteine <=> Pantetheine 4'-phosphate + CO2 (R03269, EC 4.1.1.36). Catalysed by phosphopantothenoylcysteine decarboxylase / phosphopantothenate---cysteine ligase: coaBC.
4) Pantetheine 4'-phosphate => Dephospho-CoA. ATP + Pantetheine 4'-phosphate <=> Diphosphate + Dephospho-CoA (R03035, EC 2.7.7.3). Catalysed by pantetheine-phosphate adenylyltransferase: coaD (H9K76_18755).
5) Dephospho-CoA => CoA. Reaction R00130.

Pimeloyl-ACP biosynthesis, BioC-BioH pathway, malonyl-ACP => pimeloyl-ACP (module M00572, partly present)
1) Malonyl-[acyl-carrier protein] => Malonyl-[acp] methyl ester. Reaction R09543.
2) Malonyl-[acp] methyl ester => 3-Ketoglutaryl-[acp] methyl ester. Malonyl-[acp] methyl ester + Malonyl-[acyl-carrier protein] <=> 3-Ketoglutaryl-[acp] methyl ester + CO2 + Acyl-carrier protein (R10115, EC 2.3.1.179, 2.3.1.41). Catalysed by 3-oxoacyl-[acyl-carrier-protein] synthase I: fabB (H9K76_02715); 3-oxoacyl-[acyl-carrier-protein] synthase II: fabF (H9K76_09585), fabF (H9K76_17490).
3) 3-Ketoglutaryl-[acp] methyl ester => 3-Hydroxyglutaryl-[acp] methyl ester. 3-Ketoglutaryl-[acp] methyl ester + NADPH + H+ <=> 3-Hydroxyglutaryl-[acp] methyl ester + NADP+ (R10116, EC 1.1.1.100). Catalysed by 3-oxoacyl-[acyl-carrier protein] reductase: H9K76_01400, H9K76_12540, fabG (H9K76_17500), H9K76_17730, H9K76_19000.
4) 3-Hydroxyglutaryl-[acp] methyl ester => Enoylglutaryl-[acp] methyl ester. 3-Hydroxyglutaryl-[acp] methyl ester <=> Enoylglutaryl-[acp] methyl ester + H2O (R10117, EC 4.2.1.59). Catalysed by 3-hydroxyacyl-[acyl-carrier-protein] dehydratase: fabZ (H9K76_15210).
5) Enoylglutaryl-[acp] methyl ester => Glutaryl-[acp] methyl ester. Enoylglutaryl-[acp] methyl ester + NADPH + H+ <=> Glutaryl-[acp] methyl ester + NADP+ (R10118, EC 1.3.1.10). Catalysed by enoyl-[acyl-carrier protein] reductase I: fabI (H9K76_10345).
6) Glutaryl-[acp] methyl ester => 3-Ketopimeloyl-[acp] methyl ester. Glutaryl-[acp] methyl ester + Malonyl-[acyl-carrier protein] <=> 3-Ketopimeloyl-[acp] methyl ester + CO2 + Acyl-carrier protein (R10119, EC 2.3.1.179, 2.3.1.41). Catalysed by 3-oxoacyl-[acyl-carrier-protein] synthase I: fabB; 3-oxoacyl-[acyl-carrier-protein] synthase II: fabF.
7) 3-Ketopimeloyl-[acp] methyl ester => 3-Hydroxypimeloyl-[acp] methyl ester. 3-Ketopimeloyl-[acp] methyl ester + NADPH + H+ <=> 3-Hydroxypimeloyl-[acp] methyl ester + NADP+ (R10120, EC 1.1.1.100). Catalysed by 3-oxoacyl-[acyl-carrier protein] reductase: H9K76_01400, H9K76_12540, fabG, H9K76_17730, H9K76_19000.
8) 3-Hydroxypimeloyl-[acp] methyl ester => Enoylpimeloyl-[acp] methyl ester. 3-Hydroxypimeloyl-[acp] methyl ester <=> Enoylpimeloyl-[acp] methyl ester + H2O (R10121, EC 4.2.1.59). Catalysed by 3-hydroxyacyl-[acyl-carrier-protein] dehydratase: fabZ.
9) Enoylpimeloyl-[acp] methyl ester => Pimeloyl-[acyl-carrier protein] methyl ester. Enoylpimeloyl-[acp] methyl ester + NADPH + H+ <=> Pimeloyl-[acyl-carrier protein] methyl ester + NADP+ (R10122, EC 1.3.1.10). Catalysed by enoyl-[acyl-carrier protein] reductase I: fabI.
10) Pimeloyl-[acyl-carrier protein] methyl ester => Pimeloyl-[acyl-carrier protein]. Reaction R09725.

Cobalamin biosynthesis, aerobic, uroporphyrinogen III => precorrin 2 => cobyrinate a,c-diamide (module M00925, partly present)
1) Uroporphyrinogen III => Precorrin 2. 2 S-Adenosyl-L-methionine + Uroporphyrinogen III <=> 2 S-Adenosyl-L-homocysteine + Precorrin 2 (R03194, EC 2.1.1.107). Catalysed by uroporphyrin-III C-methyltransferase: cobA (H9K76_06980), cobA (H9K76_20540).
2) Precorrin 2 => Precorrin 3A. S-Adenosyl-L-methionine + Precorrin 2 <=> S-Adenosyl-L-homocysteine + Precorrin 3A + H+ (R03948, EC 2.1.1.130). Catalysed by precorrin-2/cobalt-factor-2 C20-methyltransferase: cobI (H9K76_03150).
3) Precorrin 3A => Precorrin 3B. Precorrin 3A + Oxygen + NADH + H+ <=> Precorrin 3B + NAD+ + H2O (R05217, EC 1.14.13.83). Catalysed by precorrin-3B synthase: cobG (H9K76_03160).
4) Precorrin 3B => Precorrin 4. S-Adenosyl-L-methionine + Precorrin 3B <=> S-Adenosyl-L-homocysteine + Precorrin 4 (R05180, EC 2.1.1.131). Catalysed by precorrin-3B C17-methyltransferase / cobalt-factor III methyltransferase: cobJ (H9K76_03145).
5) Precorrin 4 => Precorrin 5. S-Adenosyl-L-methionine + Precorrin 4 <=> S-Adenosyl-L-homocysteine + Precorrin 5 (R05181, EC 2.1.1.133). Catalysed by precorrin-4/cobalt-precorrin-4 C11-methyltransferase: cobM (H9K76_03125).
6) Precorrin 5 => Precorrin 6X. Reaction R05219.
7) Precorrin 6X => Precorrin 6Y. Reaction R05150.
8) Precorrin 6Y => Precorrin 8X. 2 S-Adenosyl-L-methionine + Precorrin 6Y <=> 2 S-Adenosyl-L-homocysteine + Precorrin 8X + CO2 (R05149, EC 2.1.1.132). Catalysed by precorrin-6B C5,15-methyltransferase / cobalt-precorrin-6B C5,C15-methyltransferase: cbiE (H9K76_03135).
9) Precorrin 8X => Hydrogenobyrinate. Reaction R05177.
10) Hydrogenobyrinate => Hydrogenobyrinate a,c diamide. Hydrogenobyrinate + 2 L-Glutamine + 2 ATP + 2 H2O <=> Hydrogenobyrinate a,c diamide + 2 Orthophosphate + 2 L-Glutamate + 2 ADP (R05224, EC 6.3.5.9). Catalysed by cobyrinic acid a,c-diamide synthase: H9K76_20355.
11) Hydrogenobyrinate a,c diamide => Cob(II)yrinate a,c diamide. Hydrogenobyrinate a,c diamide + Cobalt ion + ATP + H2O <=> Cob(II)yrinate a,c diamide + Orthophosphate + ADP + H+ (R05227, EC 6.6.1.2). Catalysed by cobaltochelatase CobN: cobN (H9K76_08470); cobaltochelatase CobS: H9K76_17905.

De novo pyrimidine biosynthesis, glutamine (+ PRPP) => UMP (module M00051, partly present)
1) L-Glutamine => Carbamoyl phosphate. 2 ATP + L-Glutamine + HCO3- + H2O <=> 2 ADP + Orthophosphate + L-Glutamate + Carbamoyl phosphate (R00575, EC 6.3.5.5). Catalysed by carbamoyl-phosphate synthase large subunit: carB (H9K76_08635); carbamoyl-phosphate synthase small subunit: carA (H9K76_08630).
2) Carbamoyl phosphate => N-Carbamoyl-L-aspartate. Carbamoyl phosphate + L-Aspartate <=> Orthophosphate + N-Carbamoyl-L-aspartate (R01397, EC 2.1.3.2). Catalysed by aspartate carbamoyltransferase catalytic subunit: H9K76_19220.
3) N-Carbamoyl-L-aspartate => (S)-Dihydroorotate. (S)-Dihydroorotate + H2O <=> N-Carbamoyl-L-aspartate (R01993, EC 3.5.2.3). Catalysed by dihydroorotase: H9K76_19215, pyrC (H9K76_19850).
4) (S)-Dihydroorotate => Orotate. (S)-Dihydroorotate + Quinone <=> Orotate + Hydroquinone (R01868, EC 1.3.5.2). Catalysed by dihydroorotate dehydrogenase: H9K76_09530.
5) Orotate + 5-Phospho-alpha-D-ribose 1-diphosphate => Orotidine 5'-phosphate. Orotidine 5'-phosphate + Diphosphate <=> Orotate + 5-Phospho-alpha-D-ribose 1-diphosphate (R01870, EC 2.4.2.10). Catalysed by orotate phosphoribosyltransferase: pyrE (H9K76_00550).
6) Orotidine 5'-phosphate => UMP. Orotidine 5'-phosphate <=> UMP + CO2 (R00965, EC 4.1.1.23). Catalysed by orotidine-5'-phosphate decarboxylase: pyrF (H9K76_21425).

Pyridoxal phosphate biosynthesis, erythrose-4P => pyridoxal-P (module M00124, partly present)
1) D-Erythrose 4-phosphate <=> 4-Phospho-D-erythronate. Reaction R01825.
2) 4-Phospho-D-erythronate <=> 2-Oxo-3-hydroxy-4-phosphobutanoate. Reaction R04210.
3) 2-Oxo-3-hydroxy-4-phosphobutanoate <=> O-Phospho-4-hydroxy-L-threonine. O-Phospho-4-hydroxy-L-threonine + 2-Oxoglutarate <=> 2-Oxo-3-hydroxy-4-phosphobutanoate + L-Glutamate (R05085, EC 2.6.1.52). Catalysed by phosphoserine aminotransferase: serC (H9K76_12985).
4) O-Phospho-4-hydroxy-L-threonine => 2-Amino-3-oxo-4-phosphonooxybutyrate. O-Phospho-4-hydroxy-L-threonine + NAD+ <=> 2-Amino-3-oxo-4-phosphonooxybutyrate + NADH + H+ (R05681, EC 1.1.1.262). Catalysed by 4-hydroxythreonine-4-phosphate dehydrogenase: pdxA (H9K76_04660).
5) 2-Amino-3-oxo-4-phosphonooxybutyrate => 3-Amino-2-oxopropyl phosphate. 2-Amino-3-oxo-4-phosphonooxybutyrate <=> 3-Amino-2-oxopropyl phosphate + CO2 (R07406, EC 1.1.1.262). Catalysed by 4-hydroxythreonine-4-phosphate dehydrogenase: pdxA.
6) 3-Amino-2-oxopropyl phosphate => Pyridoxine phosphate. Reaction R05838.
7) Pyridoxine phosphate => Pyridoxal phosphate. Pyridoxine phosphate + Oxygen <=> Hydrogen peroxide + Pyridoxal phosphate (R00278, EC 1.4.3.5). Catalysed by pyridoxamine 5'-phosphate oxidase: pdxH (H9K76_11000).

Molybdenum cofactor biosynthesis, GTP => molybdenum cofactor (module M00880, partly present)
1) GTP => (8S)-3',8-Cyclo-7,8-dihydroguanosine 5'-triphosphate. GTP + S-Adenosyl-L-methionine + Reduced acceptor <=> (8S)-3',8-Cyclo-7,8-dihydroguanosine 5'-triphosphate + 5'-Deoxyadenosine + L-Methionine + Acceptor (R09394, EC 4.1.99.22). Catalysed by GTP 3',8-cyclase: moaA (H9K76_08425), moaA (H9K76_08895).
2) (8S)-3',8-Cyclo-7,8-dihydroguanosine 5'-triphosphate => Precursor Z. (8S)-3',8-Cyclo-7,8-dihydroguanosine 5'-triphosphate + H2O <=> Precursor Z + Diphosphate (R11372, EC 4.6.1.17). Catalysed by cyclic pyranopterin monophosphate synthase: moaC (H9K76_21540).
3) Precursor Z => Molybdopterin. Precursor Z + 2 Thiocarboxy-[sulfur-carrier protein] <=> Molybdopterin + 2 Sulfur-carrier protein (R09395, EC 2.8.1.12). Catalysed by molybdopterin synthase catalytic subunit: moaE (H9K76_17130).
4) Molybdopterin => Adenylated molybdopterin. ATP + Molybdopterin <=> Diphosphate + Adenylated molybdopterin (R09726, EC 2.7.7.75). Catalysed by molybdopterin adenylyltransferase: mog (H9K76_06855).
5) Adenylated molybdopterin => Molybdoenzyme molybdenum cofactor. Reaction R09735.

Further reactions
* Cobalt-sirohydrochlorin => Cobalt-factor III. Cobalt-sirohydrochlorin + S-Adenosyl-L-methionine <=> Cobalt-factor III + S-Adenosyl-L-homocysteine (R05808, EC 2.1.1.151). Catalysed by precorrin-2/cobalt-factor-2 C20-methyltransferase: cobI.
* Cobalt-factor III => Cobalt-precorrin 4. S-Adenosyl-L-methionine + Cobalt-factor III + Reduced acceptor <=> S-Adenosyl-L-homocysteine + Cobalt-precorrin 4 + Acceptor (R11580, EC 2.1.1.272). Catalysed by precorrin-3B C17-methyltransferase / cobalt-factor III methyltransferase: cobJ.
* Cobalt-precorrin 4 => Cobalt-precorrin 5A. Cobalt-precorrin 4 + S-Adenosyl-L-methionine <=> Cobalt-precorrin 5A + S-Adenosyl-L-homocysteine (R05810, EC 2.1.1.271). Catalysed by precorrin-4/cobalt-precorrin-4 C11-methyltransferase: cobM.
* Cobalt-dihydro-precorrin 6 => Cobalt-precorrin 7. Cobalt-dihydro-precorrin 6 + S-Adenosyl-L-methionine <=> Cobalt-precorrin 7 + S-Adenosyl-L-homocysteine + CO2 (R07774, EC 2.1.1.196). Catalysed by precorrin-6B C5,15-methyltransferase / cobalt-precorrin-6B C5,C15-methyltransferase: cbiE.
* Cobalt-precorrin 7 => Cobalt-precorrin 8. Cobalt-precorrin 7 + S-Adenosyl-L-methionine <=> Cobalt-precorrin 8 + S-Adenosyl-L-homocysteine (R07775, EC 2.1.1.289). Catalysed by precorrin-6B C5,15-methyltransferase / cobalt-precorrin-6B C5,C15-methyltransferase: cbiE.
* Cobyrinate => Cob(II)yrinate a,c diamide. Cobyrinate + 2 L-Glutamine + 2 ATP + 2 H2O <=> Cob(II)yrinate a,c diamide + 2 L-Glutamate + 2 ADP + 2 Orthophosphate (R05815, EC 6.3.5.11). Catalysed by cobyrinic acid a,c-diamide synthase: H9K76_20355.
* 1,4-Dihydroxy-2-naphthoyl-CoA => 1,4-Dihydroxy-2-naphthoate. 1,4-Dihydroxy-2-naphthoyl-CoA + H2O <=> 1,4-Dihydroxy-2-naphthoate + CoA (R07262, EC 3.1.2.28). Catalysed by 1,4-dihydroxy-2-naphthoyl-CoA hydrolase: H9K76_20180.
* Aminoimidazole ribotide => 4-Amino-2-methyl-5-(phosphooxymethyl)pyrimidine. Aminoimidazole ribotide + S-Adenosyl-L-methionine <=> 4-Amino-2-methyl-5-(phosphooxymethyl)pyrimidine + 5'-Deoxyadenosine + L-Methionine + Formate + CO (R03472, EC 4.1.99.17). Catalysed by phosphomethylpyrimidine synthase: thiC (H9K76_19640).
* Thiamin monophosphate => Thiamin diphosphate. ATP + Thiamin monophosphate <=> ADP + Thiamin diphosphate (R00617, EC 2.7.4.16). Catalysed by thiamine-monophosphate kinase: thiL (H9K76_01675).
* Demethylmenaquinol => Menaquinol. Demethylmenaquinol + S-Adenosyl-L-methionine <=> Menaquinol + S-Adenosyl-L-homocysteine (R09736, EC 2.1.1.163). Catalysed by demethylmenaquinone methyltransferase / 2-methoxy-6-polyprenyl-1,4-benzoquinol methylase: ubiE (H9K76_04930).
* 4-Hydroxybenzoate + all-trans-Polyprenyl diphosphate => 4-Hydroxy-3-polyprenylbenzoate. all-trans-Polyprenyl diphosphate + 4-Hydroxybenzoate <=> 4-Hydroxy-3-polyprenylbenzoate + Diphosphate (R05000, EC 2.5.1.39). Catalysed by 4-hydroxybenzoate polyprenyltransferase: ubiA (H9K76_01815).
* 2-Polyprenyl-6-hydroxyphenol => 2-Polyprenyl-6-methoxyphenol. 2-Polyprenyl-6-hydroxyphenol + S-Adenosyl-L-methionine <=> 2-Polyprenyl-6-methoxyphenol + S-Adenosyl-L-homocysteine (R08769, EC 2.1.1.222). Catalysed by 2-polyprenyl-6-hydroxyphenyl methylase / 3-demethylubiquinone-9 3-methyltransferase: ubiG (H9K76_12970).
* 2-Methoxy-6-all-trans-polyprenyl-1,4-benzoquinol => 5-Methoxy-2-methyl-3-(all-trans-polyprenyl)benzene-1,4-diol. S-Adenosyl-L-methionine + 2-Methoxy-6-all-trans-polyprenyl-1,4-benzoquinol <=> S-Adenosyl-L-homocysteine + 5-Methoxy-2-methyl-3-(all-trans-polyprenyl)benzene-1,4-diol (R09737, EC 2.1.1.201). Catalysed by demethylmenaquinone methyltransferase / 2-methoxy-6-polyprenyl-1,4-benzoquinol methylase: ubiE.
* 3-Demethylubiquinol => Ubiquinol. S-Adenosyl-L-methionine + 3-Demethylubiquinol <=> S-Adenosyl-L-homocysteine + Ubiquinol (R12657, EC 2.1.1.64). Catalysed by 2-polyprenyl-6-hydroxyphenyl methylase / 3-demethylubiquinone-9 3-methyltransferase: ubiG.
* Cob(II)yrinate a,c diamide => Adenosyl cobyrinate a,c diamide. 2 ATP + 2 Cob(II)yrinate a,c diamide + [Reduced NADPH---hemoprotein reductase] <=> 2 Triphosphate + 2 Adenosyl cobyrinate a,c diamide + [Oxidized NADPH---hemoprotein reductase] (R12184, EC 2.5.1.17). Catalysed by cob(I)alamin adenosyltransferase: cobO (H9K76_15920).
* Adenosyl cobyrinate a,c diamide => Adenosyl cobyrinate hexaamide. Adenosyl cobyrinate a,c diamide + 4 L-Glutamine + 4 ATP + 4 H2O <=> Adenosyl cobyrinate hexaamide + 4 L-Glutamate + 4 Orthophosphate + 4 ADP (R05225, EC 6.3.5.10). Catalysed by adenosylcobyric acid synthase: H9K76_15905.
* Dimethylbenzimidazole => N1-(5-Phospho-alpha-D-ribosyl)-5,6-dimethylbenzimidazole. Nicotinate D-ribonucleotide + Dimethylbenzimidazole <=> Nicotinate + N1-(5-Phospho-alpha-D-ribosyl)-5,6-dimethylbenzimidazole + H+ (R04148, EC 2.4.2.21). Catalysed by nicotinate-nucleotide--dimethylbenzimidazole phosphoribosyltransferase: cobT (H9K76_15900).
* N1-(5-Phospho-alpha-D-ribosyl)-5,6-dimethylbenzimidazole => alpha-Ribazole. N1-(5-Phospho-alpha-D-ribosyl)-5,6-dimethylbenzimidazole + H2O <=> alpha-Ribazole + Orthophosphate (R04594, EC 3.1.3.73). Catalysed by alpha-ribazole phosphatase: H9K76_03540.
* L-Tryptophan => L-Formylkynurenine. L-Tryptophan + Oxygen <=> L-Formylkynurenine (R00678, EC 1.13.11.11). Catalysed by tryptophan 2,3-dioxygenase: kynA (H9K76_06145).
* L-Formylkynurenine => L-Kynurenine. L-Formylkynurenine + H2O <=> Formate + L-Kynurenine (R01959, EC 3.5.1.9). Catalysed by arylformamidase: kynB (H9K76_06160).
* 3-Hydroxy-L-kynurenine => 3-Hydroxyanthranilate. 3-Hydroxy-L-kynurenine + H2O <=> 3-Hydroxyanthranilate + L-Alanine (R02668, EC 3.7.1.3). Catalysed by kynureninase: kynU (H9K76_22895).
* 3-Hydroxyanthranilate => 2-Amino-3-carboxymuconate semialdehyde. 3-Hydroxyanthranilate + Oxygen <=> 2-Amino-3-carboxymuconate semialdehyde (R02665, EC 1.13.11.6). Catalysed by 3-hydroxyanthranilate 3,4-dioxygenase: H9K76_22960.
* Glycine => Iminoglycine. Glycine + Oxygen <=> Iminoglycine + Hydrogen peroxide (R07463, EC 1.4.3.19). Catalysed by glycine oxidase: thiO (H9K76_12590).
* 7,8-Dihydroneopterin => 6-(Hydroxymethyl)-7,8-dihydropterin. 7,8-Dihydroneopterin <=> Glycolaldehyde + 6-(Hydroxymethyl)-7,8-dihydropterin (R03504, EC 4.1.2.25). Catalysed by 7,8-dihydroneopterin aldolase/epimerase/oxygenase: H9K76_02545.
* 6-(Hydroxymethyl)-7,8-dihydropterin => Dihydropteroate. 6-(Hydroxymethyl)-7,8-dihydropterin + 4-Aminobenzoate <=> Dihydropteroate + H2O (R03066, EC 2.5.1.15). Catalysed by dihydropteroate synthase: folP (H9K76_08670).
* 6-Hydroxymethyl-7,8-dihydropterin diphosphate => Dihydropteroate. 6-Hydroxymethyl-7,8-dihydropterin diphosphate + 4-Aminobenzoate <=> Diphosphate + Dihydropteroate (R03067, EC 2.5.1.15). Catalysed by dihydropteroate synthase: folP.
* Dihydropteroate => Dihydrofolate. ATP + Dihydropteroate + L-Glutamate <=> ADP + Orthophosphate + Dihydrofolate (R02237, EC 6.3.2.12, 6.3.2.17). Catalysed by dihydrofolate synthase / folylpolyglutamate synthase: folC (H9K76_13205).
* D-Glucose 1-phosphate => UDP-glucose. UTP + D-Glucose 1-phosphate <=> Diphosphate + UDP-glucose (R00289, EC 2.7.7.9). Catalysed by UTP--glucose-1-phosphate uridylyltransferase: galU (H9K76_06460).
* 3-Methyl-2-oxobutanoic acid => 2-Dehydropantoate. 5,10-Methylenetetrahydrofolate + 3-Methyl-2-oxobutanoic acid + H2O <=> Tetrahydrofolate + 2-Dehydropantoate (R01226, EC 2.1.2.11). Catalysed by 3-methyl-2-oxobutanoate hydroxymethyltransferase: panB (H9K76_18665).
* Dethiobiotin => Biotin. Dethiobiotin + Sulfur donor + 2 S-Adenosyl-L-methionine + 2 e- + 2 H+ <=> Biotin + 2 L-Methionine + 2 5'-Deoxyadenosine (R01078, EC 2.8.1.6). Catalysed by biotin synthase: bioB (H9K76_11120).
* L-Aspartate => Iminoaspartate. L-Aspartate + Oxygen <=> Iminoaspartate + Hydrogen peroxide (R00481, EC 1.4.3.16). Catalysed by L-aspartate oxidase: nadB (H9K76_08995).
* Iminoaspartate => Quinolinate. Quinolinate + 2 H2O + Orthophosphate <=> Iminoaspartate + Glycerone phosphate (R04292, EC 2.5.1.72). Catalysed by quinolinate synthase: nadA (H9K76_09000).
* 3-Aminopropanal => beta-Alanine. 3-Aminopropanal + NAD+ + H2O <=> beta-Alanine + NADH + H+ (R00904, EC 1.2.1.3). Catalysed by aldehyde dehydrogenase (NAD+): H9K76_09725, H9K76_10885.
* 5,10-Methylenetetrahydrofolate <=> 5,10-Methenyltetrahydrofolate. 5,10-Methylenetetrahydrofolate + NADP+ <=> 5,10-Methenyltetrahydrofolate + NADPH (R01220, EC 1.5.1.5). Catalysed by methylenetetrahydrofolate dehydrogenase (NADP+) / methenyltetrahydrofolate cyclohydrolase: folD (H9K76_09550).
* 5,10-Methenyltetrahydrofolate <=> 10-Formyltetrahydrofolate. 5,10-Methenyltetrahydrofolate + H2O <=> 10-Formyltetrahydrofolate + H+ (R01655, EC 3.5.4.9). Catalysed by methylenetetrahydrofolate dehydrogenase (NADP+) / methenyltetrahydrofolate cyclohydrolase: folD.
* gamma-L-Glutamyl-L-cysteine => Glutathione. ATP + gamma-L-Glutamyl-L-cysteine + Glycine <=> ADP + Orthophosphate + Glutathione (R00497, EC 6.3.2.3). Catalysed by glutathione synthase: gshB (H9K76_22215).
* 7,8-Dihydroneopterin 3'-triphosphate => 7,8-Dihydroneopterin. 7,8-Dihydroneopterin 3'-triphosphate + 3 H2O <=> 7,8-Dihydroneopterin + 3 Orthophosphate (R04620, EC 3.1.3.1). Catalysed by alkaline phosphatase D: H9K76_19280.
* 7,8-Dihydroneopterin 3'-triphosphate => Dihydroneopterin phosphate. 7,8-Dihydroneopterin 3'-triphosphate + H2O <=> Dihydroneopterin phosphate + Diphosphate (R04638, EC 3.6.1.67). Catalysed by dihydroneopterin triphosphate diphosphatase: nudB (H9K76_04975).
* Chorismate => 4-Amino-4-deoxychorismate. Chorismate + L-Glutamine <=> 4-Amino-4-deoxychorismate + L-Glutamate (R01716, EC 2.6.1.85). Catalysed by para-aminobenzoate synthetase / 4-amino-4-deoxychorismate lyase: pabB (H9K76_18660).
* 4-Amino-4-deoxychorismate => 4-Aminobenzoate. 4-Amino-4-deoxychorismate <=> 4-Aminobenzoate + Pyruvate (R05553, EC 4.1.3.38). Catalysed by para-aminobenzoate synthetase / 4-amino-4-deoxychorismate lyase: pabB.
* GTP => 7,8-Dihydroneopterin 3'-triphosphate. GTP + H2O <=> 7,8-Dihydroneopterin 3'-triphosphate + Formate (R00424, EC 3.5.4.16). Catalysed by GTP cyclohydrolase IA: H9K76_05000.
* Tetrahydrofolate <=> THF-L-glutamate. ATP + Tetrahydrofolate + L-Glutamate <=> ADP + Orthophosphate + THF-L-glutamate (R00942, EC 6.3.2.17). Catalysed by dihydrofolate synthase / folylpolyglutamate synthase: folC.
* Enzyme N6-(dihydrolipoyl)lysine <=> Enzyme N6-(lipoyl)lysine. Enzyme N6-(dihydrolipoyl)lysine + NAD+ <=> Enzyme N6-(lipoyl)lysine + NADH + H+ (R07618, EC 1.8.1.4). Catalysed by dihydrolipoyl dehydrogenase: lpdA (H9K76_09575), lpdA (H9K76_10420), H9K76_11720.
* Pyridoxal <=> Pyridoxal phosphate. ATP + Pyridoxal <=> ADP + Pyridoxal phosphate (R00174, EC 2.7.1.35). Catalysed by pyridoxine kinase: pdxY (H9K76_05885).
* Nicotinate => Nicotinate D-ribonucleotide. Nicotinate D-ribonucleotide + Diphosphate + ADP + Orthophosphate <=> Nicotinate + 5-Phospho-alpha-D-ribose 1-diphosphate + ATP + H2O + H+ (R01724, EC 6.3.4.21). Catalysed by nicotinate phosphoribosyltransferase: pncB (H9K76_03770), pncB (H9K76_13115).
* Cob(I)alamin => Cobamide coenzyme. ATP + Cob(I)alamin <=> Triphosphate + Cobamide coenzyme (R01492, EC 2.5.1.17). Catalysed by cob(I)alamin adenosyltransferase: cobO.
* Pyridoxine <=> Pyridoxine phosphate. ATP + Pyridoxine <=> ADP + Pyridoxine phosphate (R01909, EC 2.7.1.35). Catalysed by pyridoxine kinase: pdxY.
* 3-(4-Hydroxyphenyl)pyruvate => Homogentisate. 3-(4-Hydroxyphenyl)pyruvate + Oxygen <=> Homogentisate + CO2 (R02521, EC 1.13.11.27). Catalysed by 4-hydroxyphenylpyruvate dioxygenase: hppD (H9K76_02685).
* Reduced FMN => Dimethylbenzimidazole. Reduced FMN + Oxygen <=> Dimethylbenzimidazole + D-Erythrose 4-phosphate + H2O (R09083, EC 1.13.11.79). Catalysed by 5,6-dimethylbenzimidazole synthase: bluB (H9K76_09435).
* Octanoic acid => [Lipoyl-carrier protein E2]-N6-octanoyl-L-lysine. ATP + Octanoic acid + Lipoyl-carrier protein E2 <=> [Lipoyl-carrier protein E2]-N6-octanoyl-L-lysine + AMP + Diphosphate (R12429, EC 6.3.1.20). Catalysed by lipoate---protein ligase: H9K76_08255.
* THF-polyglutamate <=> THF-polyglutamate. ATP + THF-polyglutamate(n) + L-Glutamate <=> ADP + Orthophosphate + THF-polyglutamate(n+1) (R04241, EC 6.3.2.17). Catalysed by dihydrofolate synthase / folylpolyglutamate synthase: folC.

Other genes on the map
* folK (H9K76_06275): 2-amino-4-hydroxy-6-hydroxymethyldihydropteridine diphosphokinase [K00950; EC 2.7.6.3]

Modules complete in this genome
* Riboflavin biosynthesis, plants and bacteria, GTP => riboflavin/FMN/FAD (M00125)
* Adenine ribonucleotide biosynthesis, IMP => ADP,ATP (M00049)
* Pyrimidine ribonucleotide biosynthesis, UMP => UDP/UTP,CDP/CTP (M00052)
* Pantothenate biosynthesis, valine/L-aspartate => pantothenate (M00119)
* Coenzyme A biosynthesis, pantothenate => CoA (M00120)
* Heme biosynthesis, plants and bacteria, glutamate => heme (M00121)
* Cobalamin biosynthesis, cobyrinate a,c-diamide => cobalamin (M00122)
* Lipoic acid biosynthesis, plants and bacteria, octanoyl-ACP => dihydrolipoyl-E2/H (M00881)
